Cardiolipin Biosynthesis CL(18:1(9Z)/16:1(9Z)/18:2(9Z,12Z)/16:0) (SMP0652174)

Organism: Rattus norvegicus
Category: Metabolite Pathway / Metabolic
Propagated by homology from SMP0214292

Summary:
Cardiolipin (CL) is an important component of the inner mitochondrial membrane where it constitutes about 20% of the total lipid composition. It is essential for the optimal function of numerous enzymes that are involved in mitochondrial energy metabolism (Wikipedia). Cardiolipin biosynthesis occurs mainly in the mitochondria, but there also exists an alternative synthesis route for CDP-diacylglycerol that takes place in the endoplasmic reticulum. This second route may supplement this pathway. All membrane-localized enzymes are coloured dark green in the image. First, dihydroxyacetone phosphate (or glycerone phosphate) from glycolysis is used by the cytosolic enzyme glycerol-3-phosphate dehydrogenase [NAD(+)] to synthesize sn-glycerol 3-phosphate. Second, the mitochondrial outer membrane enzyme glycerol-3-phosphate acyltransferase esterifies an acyl-group to the sn-1 position of sn-glycerol 3-phosphate to form 1-acyl-sn-glycerol 3-phosphate (lysophosphatidic acid or LPA). Third, the enzyme 1-acyl-sn-glycerol-3-phosphate acyltransferase converts LPA into phosphatidic acid (PA or 1,2-diacyl-sn-glycerol 3-phosphate) by esterifying an acyl-group to the sn-2 position of the glycerol backbone. PA is then transferred to the inner mitochondrial membrane to continue cardiolipin synthesis. Fourth, magnesium-dependent phosphatidate cytidylyltransferase catalyzes the conversion of PA into CDP-diacylglycerol. Fifth, CDP-diacylglycerol--glycerol-3-phosphate 3-phosphatidyltransferase synthesizes phosphatidylglycerophosphate (PGP). Sixth, phosphatidylglycerophosphatase and protein-tyrosine phosphatase dephosphorylates PGP to form phosphatidylglycerol (PG). Last, cardiolipin synthase catalyzes the synthesis of cardiolipin by transferring a phosphatidyl group from a second CDP-diacylglycerol to PG. It requires a divalent metal cation cofactor.

References:
PMID 15057822, PMID 22673903, PMID 15489334, PMID 15632090